AGORA2 Actinobacillus pleuropneumoniae L20: Thiamine metabolism
Organism: Actinobacillus pleuropneumoniae L20
10 reactions and 12 genes.

- Adenylyl-[ThiS protein] + S-sulfanylcysteine-[IscS protein] + NADPH <-> AMP + HS-[IscS protein] + NADP+ + Thiocarboxy-[ThiS protein] in the cytosol. tRNA uracil 4-sulfurtransferase, encoded by 416269.6.1122_15.peg.
- 1-deoxy-D-xylulose 5-phosphate + Iminoglycine + Thiocarboxy-[ThiS protein] <-> 2-[(2R,5Z)-2-Carboxy-4-methylthiazol-5(2H)-ylidene]ethyl phosphate + 2 H2O + H+ + [ThiS protein] in the cytosol. Thiazole synthase, encoded by 416269.6.562.peg or 416269.6.563.peg.
- ATP + L-cysteine + 1-deoxy-D-xylulose 5-phosphate + L-tyrosine -> 4-Hydroxy-benzyl alcohol + 4-Methyl-5-(2-phosphoethyl)-thiazole + L-alanine + AMP + CO2 + H2O + H+ + Diphosphate in the cytosol. thiazole phosphate synthesis, encoded by 416269.5.peg.512 or 416269.5.peg.513. MetaNetX MNXR69971.
- 2-Methyl-4-amino-5-hydroxymethylpyrimidine diphosphate + 4-Methyl-5-(2-phosphoethyl)-thiazole + H+ -> Diphosphate + Thiamin monophosphate in the cytosol. thiamine-phosphate diphosphorylase (EC 2.5.1.3), encoded by 416269.5.peg.519. MetaNetX MNXR55960.
- ATP + Thiamin monophosphate -> ADP + Thiamine diphosphate in the cytosol. thiamine-phosphate kinase (EC 2.7.4.16), encoded by g.1403.peg.1474.
- 2-Methyl-4-amino-5-hydroxymethylpyrimidine diphosphate + 4-Methyl-5-[2-(phosphonooxy)ethyl]-1,3-thiazole-2-carboxylate + 2 H+ <-> CO2 + Diphosphate + Thiamin monophosphate in the cytosol. Thiamine-phosphate diphosphorylase, encoded by 416269.6.569_5.peg.
- ATP + Thiamin -> AMP + H+ + Thiamine diphosphate in the cytosol. Thiamin Pyrophosphokinase (Ec 2.7.6.2), no gene assigned. KEGG R00619; MetaNetX MNXR104886.
- H2O + Thiamin -> 4-Amino-5-hydroxymethyl-2-methylpyrimidine + 4-Methyl-5-(2-hydroxyethyl)-thiazole + H+ in the cytosol. thiaminase (EC 3.5.99.2), encoded by ((g.1403.peg.1965)) or ((g.1403.peg.325)). MetaNetX MNXR5106.
- 4-Amino-5-hydroxymethyl-2-methylpyrimidine + ATP -> 4-Amino-2-methyl-5-phosphomethylpyrimidine + ADP + H+ in the cytosol. hydroxymethylpyrimidine kinase (ATP) (EC 2.7.1.49), encoded by 416269.5.peg.518. MetaNetX MNXR2985.
- 4-Amino-2-methyl-5-phosphomethylpyrimidine + ATP -> 2-Methyl-4-amino-5-hydroxymethylpyrimidine diphosphate + ADP in the cytosol. phosphomethylpyrimidine kinase (EC 2.7.4.7), encoded by 416269.6.568_18.peg. MetaNetX MNXR69768.